Folate metabolism in an organism or community that the file does not name
Subsystem of Model Exported from COBRA Toolbox (ashi198/GSMM_internship), a genome-scale metabolic model of an organism or community that the file does not name. It holds 28 reactions and 32 genes.

- chorismate + L-glutamine → 4-amino-4-deoxychorismate + L-glutamate in the cytoplasm. 4-amino-4-deoxychorismate synthase (EC 2.6.1.85), encoded by fig|6666666.1014822.peg.112 or fig|6666666.1014822.peg.2810 or fig|6666666.1014822.peg.317 or fig|6666666.1014822.peg.891.
- 4-amino-4-deoxychorismate → 4-Aminobenzoate + proton + Pyruvate in the cytoplasm. 4-aminobenzoate synthase (EC 4.1.3.38), encoded by fig|6666666.1014822.peg.2615.
- 2-Amino-4-hydroxy-6-hydroxymethyl-7,8-dihydropteridine + 4-Aminobenzoate → Dihydropteroate + Water in the cytoplasm. dihydropteroate synthase, encoded by fig|6666666.1014822.peg.2197 or fig|6666666.1014822.peg.2718.
- ATP + Dihydropteroate + L-glutamate → ADP + 7,8-Dihydrofolate + proton + hydrogenphosphate in the cytoplasm. dihydrofolate synthase (EC 6.3.2.12, 6.3.2.17), encoded by (fig|6666666.1014822.peg.2507 and fig) or 6666666.1014822.peg.2507.
- 7,8-Dihydrofolate + Nicotinamide adenine dinucleotide phosphate ⇌ Folate + Nicotinamide adenine dinucleotide phosphate - reduced in the cytoplasm. dihydrofolate reductase, encoded by fig|6666666.1014822.peg.371 or fig|6666666.1014822.peg.884 or fig|6666666.1014822.peg.1643.
- 7,8-Dihydrofolate + proton + Nicotinamide adenine dinucleotide phosphate - reduced ⇌ Nicotinamide adenine dinucleotide phosphate + 5,6,7,8-Tetrahydrofolate in the cytoplasm. Dihydrofolate Reductase (EC 1.5.1.3), encoded by fig|6666666.1014822.peg.371 or fig|6666666.1014822.peg.884 or fig|6666666.1014822.peg.1643.
- 5-formyltetrahydrofolate(2-) + L-glutamate ⇌ proton + N-Formyl-L-glutamate + 5,6,7,8-Tetrahydrofolate in the cytoplasm. 5-Formyltetrahydrofolate:L-glutamate N-formiminotransferase, encoded by fig|6666666.1014822.peg.1708.
- ATP + L-glutamate + 5,6,7,8-Tetrahydrofolate → ADP + proton + hydrogenphosphate + Tetrahydrofolyl-[Glu](2) in the cytoplasm. TetrahydrofolateL-glutamate gamma-ligase (ADP-forming) (EC 6.3.2.17), encoded by (fig|6666666.1014822.peg.2507 and fig) or 6666666.1014822.peg.2507.
- ATP + Formate + 5,6,7,8-Tetrahydrofolate → 10-Formyltetrahydrofolate + ADP + hydrogenphosphate in the cytoplasm. Formate-Tetrahydrofolate Ligase, encoded by fig|6666666.1014822.peg.5230.
- 10-Formyltetrahydrofolate + ATP + 4 L-glutamate → 10-formyltetrahydrofolate-[Glu](5) + ADP + 3 Water + proton + hydrogenphosphate in the cytoplasm. Folylpolyglutamate Synthetase (10Fthf), encoded by (fig|6666666.1014822.peg.2507 and fig) or 6666666.1014822.peg.2507.
- 10-Formyltetrahydrofolate + Water → Formate + proton + 5,6,7,8-Tetrahydrofolate in the cytoplasm. formyltetrahydrofolate deformylase (EC 3.5.1.10), encoded by fig|6666666.1014822.peg.2476.
- ATP + 7,8-Dihydrofolate + Formate ⇌ 10-Formyldihydrofolate + ADP + hydrogenphosphate in the cytoplasm. Formate:dihydrofolate ligase (ADP-forming), encoded by fig|6666666.1014822.peg.3083.
- 5-Formiminotetrahydrofolate + L-glutamate ⇌ N-Formimidoyl-L-glutamate + proton + 5,6,7,8-Tetrahydrofolate in the cytoplasm. Glutamate formiminotransferase (EC 2.1.2.5) @ Glutamate formyltransferase, encoded by fig|6666666.1014822.peg.1708.
- Glycine + Nicotinamide adenine dinucleotide + 5,6,7,8-Tetrahydrofolate → Carbon dioxide + 5,10-Methylenetetrahydrofolate + Nicotinamide adenine dinucleotide - reduced + Ammonium in the cytoplasm. Glycine Cleavage System (EC 1.4.4.2, 1.8.1.4, 2.1.2.10), encoded by fig|6666666.1014822.peg.2386.
- 5-Methyltetrahydrofolate + Nicotinamide adenine dinucleotide phosphate ⇌ 2 proton + 5,10-Methylenetetrahydrofolate + Nicotinamide adenine dinucleotide phosphate - reduced in the cytoplasm. methylenetetrahydrofolate reductase NADPH2, encoded by fig|6666666.1014822.peg.84.
- 5,10-Methylenetetrahydrofolate + Nicotinamide adenine dinucleotide phosphate ⇌ 5,10-Methenyltetrahydrofolate + Nicotinamide adenine dinucleotide phosphate - reduced in the cytoplasm. Methylenetetrahydrofolate Dehydrogenase (NADP) (EC 1.5.1.5), encoded by (fig|6666666.1014822.peg.2493 and fig) or 6666666.1014822.peg.2493.
- 5-formyltetrahydrofolate(2-) + proton ⇌ Water + 5,10-Methenyltetrahydrofolate in the cytoplasm. aminomethyltransferase, encoded by fig|6666666.1014822.peg.2386.
- Water + 5,10-Methenyltetrahydrofolate ⇌ 10-Formyltetrahydrofolate + proton in the cytoplasm. Methenyltetrahydrofolate Cyclohydrolase (EC 1.5.1.15, 3.5.4.9), encoded by fig|6666666.1014822.peg.5230 or (fig|6666666.1014822.peg.2493 and fig) or 6666666.1014822.peg.2493.
- N2-Formyl-N1-(5-phospho-D-ribosyl)glycinamide + 2 proton + 5,6,7,8-Tetrahydrofolate ⇌ N1-(5-Phospho-D-ribosyl)glycinamide + Water + 5,10-Methenyltetrahydrofolate in the cytoplasm. rxn03005, encoded by fig|6666666.1014822.peg.2386.
- 2-Amino-4-hydroxy-6-hydroxymethyl-7,8-dihydropteridine diphosphate + 4-Aminobenzoate → Dihydropteroate + Diphosphate in the cytoplasm. dihydropteroate synthase (EC 2.5.1.15), encoded by fig|6666666.1014822.peg.2197 or fig|6666666.1014822.peg.2718.
- 7,8-dihydroneopterin 3-triphosphate(4-) + 3 Water → Dihydroneopterin + 2 proton + 3 hydrogenphosphate in the cytoplasm. alkaline phosphatase (Dihydroneopterin) (EC 3.1.3.1), encoded by fig|6666666.1014822.peg.641 or fig|6666666.1014822.peg.5171 or fig|6666666.1014822.peg.2522.
- Dihydroneopterin → 2-Amino-4-hydroxy-6-hydroxymethyl-7,8-dihydropteridine + glycolaldehyde in the cytoplasm. dihydroneopterin aldolase, encoded by fig|6666666.1014822.peg.1606.
- 2-Amino-4-hydroxy-6-hydroxymethyl-7,8-dihydropteridine + ATP → 2-Amino-4-hydroxy-6-hydroxymethyl-7,8-dihydropteridine diphosphate + AMP + proton in the cytoplasm. 2-amino-4-hydroxy-6-hydroxymethyldihydropteridine diphosphokinase, encoded by fig|6666666.1014822.peg.1605 or fig|6666666.1014822.peg.374 or fig|6666666.1014822.peg.2155.
- 5-formyltetrahydrofolate(2-) + ATP → ADP + 5,10-Methenyltetrahydrofolate + hydrogenphosphate in the cytoplasm. 5-Formethyltetrahydrofolate Cyclo-Ligase (EC 6.3.3.2), encoded by fig|6666666.1014822.peg.2069.
- GTP + Water → Formamidopyrimidine nucleoside triphosphate in the cytoplasm. GTP 7, 8-8, 9-Dihydrolase (EC 3.5.4.16), encoded by fig|6666666.1014822.peg.889 or fig|6666666.1014822.peg.3300 or fig|6666666.1014822.peg.372.
- Formamidopyrimidine nucleoside triphosphate + Water → 2,5-Diaminopyrimidine nucleoside triphosphate + Formate + proton in the cytoplasm. Formamidopyrimidine Nucleoside Triphosphate 7, 8-8, 9-Dihydrolase (EC 3.5.4.16), encoded by fig|6666666.1014822.peg.372 or fig|6666666.1014822.peg.889 or fig|6666666.1014822.peg.3300.
- 2,5-Diaminopyrimidine nucleoside triphosphate → 2,5-Diamino-6-(5-triphosphoryl-3,4-trihydroxy-2-oxopentyl)- amino-4-oxopyrimidine in the cytoplasm. GTP 7, 8-8, 9-Dihydrolase (EC 3.5.4.16), encoded by fig|6666666.1014822.peg.372 or fig|6666666.1014822.peg.889 or fig|6666666.1014822.peg.3300.
- 7,8-dihydroneopterin 3-triphosphate(4-) + Water → 2,5-Diamino-6-(5-triphosphoryl-3,4-trihydroxy-2-oxopentyl)- amino-4-oxopyrimidine in the cytoplasm. 2-Amino-4-Hydroxy-6- (Erythro-1, 2, 3-Trihydroxypropyl) Dihydropteridine Triphosphate 7, 8-8, 9-Dihydrolase (EC 3.5.4.16), encoded by fig|6666666.1014822.peg.3300 or fig|6666666.1014822.peg.889 or fig|6666666.1014822.peg.372.

Genes: fig|6666666.1014822.peg.1708, fig|6666666.1014822.peg.2615, fig|6666666.1014822.peg.112, fig|6666666.1014822.peg.2810, fig|6666666.1014822.peg.317, fig|6666666.1014822.peg.891, fig|6666666.1014822.peg.641, fig|6666666.1014822.peg.5171, fig|6666666.1014822.peg.2522, fig|6666666.1014822.peg.371, fig|6666666.1014822.peg.884, fig|6666666.1014822.peg.1643, fig|6666666.1014822.peg.2507, fig, 6666666.1014822.peg.2507, fig|6666666.1014822.peg.1606, fig|6666666.1014822.peg.2197, fig|6666666.1014822.peg.2718, fig|6666666.1014822.peg.3083, fig|6666666.1014822.peg.2386, fig|6666666.1014822.peg.2069, fig|6666666.1014822.peg.2476, fig|6666666.1014822.peg.5230, fig|6666666.1014822.peg.1605, fig|6666666.1014822.peg.374, fig|6666666.1014822.peg.2155, fig|6666666.1014822.peg.84, fig|6666666.1014822.peg.2493, 6666666.1014822.peg.2493, fig|6666666.1014822.peg.889, fig|6666666.1014822.peg.3300, fig|6666666.1014822.peg.372